A KEGG organism pathway
Organism: Lactobacillus helveticus H9 (Prokaryotes > Bacteria > Bacilli > Lactobacillus)
The steps and any description are KEGG's general ones. This genome's genes are matched to them by orthology.

[Reaction sequence 1 (genes listed for only part of it)]
(1) CO2 + D-Ribulose 1,5-bisphosphate => 3-Phospho-D-glycerate. Reaction R00024. No gene is listed for this step.
(2) 3-Phospho-D-glycerate => 3-Phospho-D-glyceroyl phosphate. ATP + 3-Phospho-D-glycerate <=> ADP + 3-Phospho-D-glyceroyl phosphate (R01512, EC 2.7.2.3). Catalysed by phosphoglycerate kinase: pgk (LBH_0598).
(3) 3-Phospho-D-glyceroyl phosphate => D-Glyceraldehyde 3-phosphate. D-Glyceraldehyde 3-phosphate + Orthophosphate + NAD+ <=> 3-Phospho-D-glyceroyl phosphate + NADH + H+ (R01061, EC 1.2.1.12). Catalysed by glyceraldehyde 3-phosphate dehydrogenase (phosphorylating): LBH_0597.
(4) D-Glyceraldehyde 3-phosphate <=> Glycerone phosphate (R01015, EC 5.3.1.1). Catalysed by triosephosphate isomerase (TIM): tpiA (LBH_0599).
(5) D-Glyceraldehyde 3-phosphate + Glycerone phosphate => D-Fructose 1,6-bisphosphate. D-Fructose 1,6-bisphosphate <=> Glycerone phosphate + D-Glyceraldehyde 3-phosphate (R01068, EC 4.1.2.13). Catalysed by fructose-bisphosphate aldolase, class II: LBH_1404.
(6) D-Fructose 1,6-bisphosphate => D-Fructose 6-phosphate. Reaction R00762. No gene is listed for this step.
(7) D-Fructose 6-phosphate + D-Glyceraldehyde 3-phosphate => D-Erythrose 4-phosphate + D-Xylulose 5-phosphate. Reaction R01067. No gene is listed for this step.
(8) D-Erythrose 4-phosphate + Glycerone phosphate => Sedoheptulose 1,7-bisphosphate. Sedoheptulose 1,7-bisphosphate <=> Glycerone phosphate + D-Erythrose 4-phosphate (R01829, EC 4.1.2.13). Catalysed by fructose-bisphosphate aldolase, class II: LBH_1404.
(9) From the product of step 7: D-Erythrose 4-phosphate + D-Fructose 6-phosphate => Sedoheptulose 7-phosphate + D-Glyceraldehyde 3-phosphate. Reaction R08575. No gene is listed for this step.
(10) From the product of step 8: Sedoheptulose 1,7-bisphosphate => Sedoheptulose 7-phosphate. Reaction R01845. No gene is listed for this step.
(11) Sedoheptulose 7-phosphate + D-Glyceraldehyde 3-phosphate => D-Ribose 5-phosphate + D-Xylulose 5-phosphate. Reaction R01641. No gene is listed for this step.
(12) D-Ribose 5-phosphate <=> D-Ribulose 5-phosphate (R01056, EC 5.3.1.6). Catalysed by ribose 5-phosphate isomerase A: LBH_0493.
(13) From the product of step 11: D-Xylulose 5-phosphate => D-Ribulose 5-phosphate. D-Ribulose 5-phosphate <=> D-Xylulose 5-phosphate (R01529, EC 5.1.3.1). Catalysed by ribulose-phosphate 3-epimerase: LBH_1159.
(14) D-Ribulose 5-phosphate => D-Ribulose 1,5-bisphosphate. Reaction R01523. No gene is listed for this step.

[Further reactions]
* Phosphoenolpyruvate => Oxaloacetate. Orthophosphate + Oxaloacetate <=> H2O + Phosphoenolpyruvate + CO2 (R00345, EC 4.1.1.31). Catalysed by phosphoenolpyruvate carboxylase: LBH_0964.

This pathway is Carbon fixation in photosynthetic organisms - Lactobacillus helveticus H9.
KEGG pathway lhh00710
Class: Metabolism > Energy metabolism
